# Caprolactam degradation - Rhodopseudomonas palustris CGA009
KEGG pathway rpa00930
Organism: Rhodopseudomonas palustris CGA009 (Prokaryotes > Bacteria > Alphaproteobacteria > Rhodopseudomonas)
The steps and any description are KEGG's general ones. This genome's genes are matched to them by orthology.
Class: Metabolism > Xenobiotics biodegradation and metabolism

Reactions:
  epsilon-Caprolactone => 6-Hydroxyhexanoic acid. epsilon-Caprolactone + H2O <=> 6-Hydroxyhexanoic acid (R03751, EC 3.1.1.17). Catalysed by gluconolactonase: TX73_018780.
  5-Carboxy-2-pentenoyl-CoA => (3S)-3-Hydroxyadipyl-CoA. 5-Carboxy-2-pentenoyl-CoA + H2O <=> (3S)-3-Hydroxyadipyl-CoA (R06942, EC 4.2.1.17). Catalysed by enoyl-CoA hydratase: TX73_009315; 3-hydroxyacyl-CoA dehydrogenase / enoyl-CoA hydratase / 3-hydroxybutyryl-CoA epimerase: TX73_004220.
  (3S)-3-Hydroxyadipyl-CoA => 3-Oxoadipyl-CoA. (3S)-3-Hydroxyadipyl-CoA + NAD+ <=> 3-Oxoadipyl-CoA + NADH + H+ (R06941, EC 1.1.1.35). Catalysed by 3-hydroxyacyl-CoA dehydrogenase / enoyl-CoA hydratase / 3-hydroxybutyryl-CoA epimerase: TX73_004220.
  Cyclohexyl isocyanide => N-Cyclohexylformamide. N-Cyclohexylformamide <=> Cyclohexyl isocyanide + H2O (R05771, EC 4.2.1.103). Catalysed by cyclohexyl-isocyanide hydratase: TX73_012530.

Compounds on the reference map, across all species:
Cyclohexanone; Cyclohexylamine; Cyclohexanol; 2-Hydroxycyclohexan-1-one; N-(6-Aminohexanoyl)-6-aminohexanoate; epsilon-Caprolactone; 3-Oxoadipyl-CoA; 6-Aminohexanoate; Cyclohexylsulfamate; 6-Hydroxyhexan-6-olide; trans-1,2-Cyclohexanediol; 1,8-Diazacyclotetradecane-2,9-dione; Adipate semialdehyde; 6-Hydroxyhexanoic acid; Adipate; Cyclohexane-1,2-dione; epsilon-Caprolactam; Cyclohexane; N-Cyclohexylformamide; Cyclohexyl isocyanide; cis-1,2-Cyclohexanediol; Adipyl-CoA; 5-Carboxy-2-pentenoyl-CoA; (3S)-3-Hydroxyadipyl-CoA; [N-(6-Aminohexanoyl)]n; 6-Aminohexanoate cyclic oligomer

Related pathways:
  Benzoate degradation
